One subsystem of Lactobacillus rhamnosus strain ASCC 3029 (Tjmoutinho/Lactobacillus), a genome-scale metabolic model of Lacticaseibacillus rhamnosus: 9 reactions and 10 genes.
The model file names no subsystems; reactions are grouped by the subsystem or pathway that their identifiers have in BiGG, VMH, KEGG or MetaCyc, so a group may be only a fragment of its pathway.

reaction | equation | compartment | EC | gene rule | PMID
ATP:(R)-mevalonate 5-phosphotransferase | ATP + Mevalonic acid ⇌ ADP + H+ + 5-phosphomevalonate | cytosol | 2.7.1.36 | 47715_._210_._peg_._1776 | -
ATP:(R)-5-phosphomevalonate phosphotransferase | ATP + H+ + 5-phosphomevalonate ⇌ ADP + 5-diphosphomevalonate | cytosol | 2.7.4.2 | 47715_._210_._peg_._706 | -
ATP:(R)-5-diphosphomevalonate carboxy-lyase (adding ATP; isopentenyl-diphosphate-forming) | ATP + 5-diphosphomevalonate → ADP + Phosphate + CO2 + Isopentenyldiphosphate | cytosol | 4.1.1.33 | 47715_._210_._peg_._1777 | -
trans,trans-Farnesyl-diphosphate:isopentenyl-diphosphate farnesyltranstransferase | Isopentenyldiphosphate + Farnesyldiphosphate → PPi + H+ + Geranylgeranyl diphosphate | cytosol | 2.5.1.29 | (47715_._210_._peg_._1014 or 47715_._210_._peg_._2852) or 47715_._210_._peg_._1013 | -
Isopentenyl-diphosphate delta3-delta2-isomerase | Isopentenyldiphosphate ⇌ DMAPP | cytosol | 5.3.3.2 | 47715_._210_._peg_._1778 | -
Dimethylallyl-diphosphate:isopentenyl-diphosphate | Isopentenyldiphosphate + DMAPP → PPi + H+ + Geranyldiphosphate | cytosol | 2.5.1.1 | 47715_._210_._peg_._2392 | -
Geranyl-diphosphate:isopentenyl-diphosphate geranyltrans-transferase | Isopentenyldiphosphate + Geranyldiphosphate → PPi + H+ + Farnesyldiphosphate | cytosol | 2.5.1.10 | 47715_._210_._peg_._2392 or 47715_._210_._peg_._2392 | -
Undecaprenyl diphosphate synthase | 8 Isopentenyldiphosphate + Farnesyldiphosphate ⇌ 8 PPi + 8 H+ + Bactoprenyl diphosphate | cytosol | 2.5.1.31 | 47715_._210_._peg_._2335 | -
(R)-Mevalonate:NAD+ oxidoreductase (CoA-acetylating) | 2 NAD + CoA + Mevalonic acid ⇌ 2 NADH + 2 H+ + HMG-CoA | cytosol | 1.1.1.88 | 47715_._210_._peg_._2546 | -

Genes: 47715_._210_._peg_._1014, 47715_._210_._peg_._2852, 47715_._210_._peg_._1013, 47715_._210_._peg_._1778, 47715_._210_._peg_._1777, 47715_._210_._peg_._1776, 47715_._210_._peg_._2546, 47715_._210_._peg_._2392, 47715_._210_._peg_._706, 47715_._210_._peg_._2335

Subsystem: Terpenoid backbone biosynthesis